One subsystem of Path2Models BMID000000141259, a genome-scale metabolic model of Alicycliphilus denitrificans (strain DSM 14773 / CIP 107495 / K601): 4 reactions.
The model assigns no subsystems; reactions are grouped by the KEGG pathway of their KEGG reaction, so a group may be only a fragment of its pathway. Arrows are two-way because the pipeline did not curate directions.

reaction | equation | compartment | EC | gene rule | PMID
R07975 | H(+) + NADH(2-) + theophylline + dioxygen <=> 1-methyl-7H-xanthine + H2O + formaldehyde + NAD(+) | intracellular | 1.13.12.- | - | -
R07969 | H(+) + NADH(2-) + 1-methyl-7H-xanthine + dioxygen <=> 9H-xanthine + H2O + formaldehyde + NAD(+) | intracellular | 1.13.12.- | - | -
R07967 | H(+) + NADH(2-) + 3-methylxanthine + dioxygen <=> 9H-xanthine + H2O + formaldehyde + NAD(+) | intracellular | 1.13.12.-, 1.14.13.128 | - | -
R07973 | H(+) + NADH(2-) + theophylline + dioxygen <=> 3-methylxanthine + H2O + formaldehyde + NAD(+) | intracellular | 1.13.12.- | - | -

Subsystem: Caffeine metabolism